A KEGG organism pathway
Organism: Sphingobium sp. WTD-1 (Prokaryotes > Bacteria > Alphaproteobacteria > Sphingobium)
Derived from the reference map by orthology, which does not show that the pathway is active here.
Only part of this genome's gene assignments is listed here.

## Reactions
Malonyl-CoA + Acyl-carrier protein => Malonyl-[acyl-carrier protein]. Malonyl-CoA + Acyl-carrier protein <=> CoA + Malonyl-[acyl-carrier protein] (R01626, EC 2.3.1.39). Catalysed by [acyl-carrier-protein] S-malonyltransferase: fabD (N6H05_18215).
Apo-[acyl-carrier protein] => Acyl-carrier protein. CoA + Apo-[acyl-carrier protein] <=> Adenosine 3',5'-bisphosphate + Acyl-carrier protein (R01625, EC 2.7.8.7). Catalysed by holo-[acyl-carrier protein] synthase: acpS (N6H05_07130).

The pathway described above: Mycolic acid biosynthesis - Sphingobium sp. WTD-1
KEGG pathway spwt00074
Class: Metabolism > Lipid metabolism
